Pentose and glucuronate interconversions in Mycoplasma fermentans (strain ATCC 19989 / NBRC 14854 / NCTC 10117 / PG18)
Subsystem of Path2Models BMID000000142375, a genome-scale metabolic model of Mycoplasma fermentans (strain ATCC 19989 / NBRC 14854 / NCTC 10117 / PG18). It holds 7 reactions and 7 genes.
The model assigns no subsystems; reactions are grouped by the KEGG pathway of their KEGG reaction, so a group may be only a fragment of its pathway. Arrows are two-way because the pipeline did not curate directions.

reaction | equation | compartment | EC | gene rule | PMID
D-Ribulose-5-phosphate 3-epimerase | D-xylulose 5-phosphate(2-) <-> D-ribulose 5-phosphate(2-) | intracellular | 5.1.3.1 | MBIO_0507 | -
UTP:alpha-D-glucose-1-phosphate uridylyltransferase | H(+) + diphosphate(3-) + UDP-D-glucose(2-) <-> H(+) + UTP (3-) + alpha-D-glucose 1-phosphate(2-) | intracellular | 2.7.7.9 | MBIO_0069 | -
5-Dehydro-4-deoxy-D-glucuronate ketol-isomerase | 5-dehydro-4-deoxy-D-glucuronate <-> 3-deoxy-D-glycero-hexo-2,5-diulosonate | intracellular | 5.3.1.17 | MBIO_0029 | -
2-Dehydro-3-deoxy-D-gluconate:NAD+ 5-oxidoreductase | H(+) + NADH(2-) + 3-deoxy-D-glycero-hexo-2,5-diulosonate <-> 2-dehydro-3-deoxy-D-gluconate + NAD(+) | intracellular | 1.1.1.125, 1.1.1.127 | MBIO_0036 | -
L-ribulose-5-phosphate 4-epimerase | D-xylulose 5-phosphate(2-) <-> L-ribulose 5-phosphate(2-) | intracellular | 5.1.3.4 | MBIO_0652 | -
L-ribulose-5-phosphate 3-epimerase | L-xylulose 5-phosphate(2-) <-> L-ribulose 5-phosphate(2-) | intracellular | 5.-.-.-, 5.1.3.1, 5.1.3.22 | MBIO_0653 | -
3-dehydro-L-gulonate-6-phosphate carboxy-lyase | H(+) + 3-dehydro-L-gulonate 6-phosphate <-> L-xylulose 5-phosphate(2-) + CO(2) | intracellular | 4.1.1.85 | MBIO_0654 | -

Genes: MBIO_0507, MBIO_0653, MBIO_0069, MBIO_0029, MBIO_0036, MBIO_0652, MBIO_0654